C_beijerinckii_791 (DriesClose/Validation-PaRMMoSaHN): arsenic detoxification (mammals)
Organism: an organism or community that the file does not name
11 reactions and 3 genes.

reaction | equation | compartment | EC | gene rule | PMID
rxn01138_c0: Adenosine:phosphate alpha-D-ribosyltransferase | Phosphate + Adenosine <=> Adenine + Ribose 1-phosphate | cytosol | 2.4.2.1 | HFBJIN_09265 or HFBJIN_16220 or HFBJIN_21045 | -
rxn01859_c0: Deoxyadenosine:orthophosphate ribosyltransferase | Phosphate + Deoxyadenosine <=> Adenine + deoxyribose-1-phosphate | cytosol | 2.4.2.1 | HFBJIN_09265 or HFBJIN_16220 or HFBJIN_21045 | -
rxn01446_c0: Deoxyguanosine:orthophosphate ribosyltransferase | Phosphate + Deoxyguanosine <=> Guanine + deoxyribose-1-phosphate | cytosol | 2.4.2.1 | HFBJIN_09265 or HFBJIN_16220 or HFBJIN_21045 | -
rxn01548_c0: guanosine:phosphate alpha-D-ribosyltransferase | Phosphate + Guanosine <=> Ribose 1-phosphate + Guanine | cytosol | 2.4.2.1 | HFBJIN_09265 or HFBJIN_16220 or HFBJIN_21045 | -
rxn01358_c0: inosine:phosphate alpha-D-ribosyltransferase | Phosphate + Inosine <=> Ribose 1-phosphate + HYXN | cytosol | 2.4.2.1 | HFBJIN_09265 or HFBJIN_16220 or HFBJIN_21045 | -
rxn01985_c0: Deoxyinosine:orthophosphate ribosyltransferase | Phosphate + Deoxyinosine <=> HYXN + deoxyribose-1-phosphate | cytosol | 2.4.2.1 | HFBJIN_09265 or HFBJIN_16220 or HFBJIN_21045 | -
rxn01799_c0: deoxyuridine:orthophosphate 2-deoxy-D-ribosyltransferase | Phosphate + Deoxyuridine <=> Uracil + deoxyribose-1-phosphate | cytosol | 2.4.2.1 | HFBJIN_09265 or HFBJIN_16220 or HFBJIN_21045 | -
rxn01684_c0: purine-nucleoside:phosphate ribosyltransferase | Phosphate + Nebularine <=> Ribose 1-phosphate + Purine | cytosol | 2.4.2.1 | HFBJIN_09265 or HFBJIN_16220 or HFBJIN_21045 | -
rxn01646_c0: N-Ribosylnicotinamide:orthophosphate ribosyltransferase | Phosphate + N-Ribosylnicotinamide => H+ + Ribose 1-phosphate + Nicotinamide | cytosol | 2.4.2.1 | HFBJIN_09265 or HFBJIN_16220 or HFBJIN_21045 | -
rxn01647_c0: Nicotinate D-ribonucleoside:orthophosphate ribosyltransferase | Phosphate + Nicotinate D-ribonucleoside => H+ + Ribose 1-phosphate + Niacin | cytosol | 2.4.2.1 | HFBJIN_09265 or HFBJIN_16220 or HFBJIN_21045 | -
rxn01649_c0: Xanthosine:orthophosphate ribosyltransferase | Phosphate + Xanthosine => Ribose 1-phosphate + XAN | cytosol | 2.4.2.1 | HFBJIN_09265 or HFBJIN_16220 or HFBJIN_21045 | -